Carbon fixation pathways in prokaryotes in Klebsiella pneumoniae subsp. pneumoniae NTUH-K2044
Subsystem of Path2Models BMID000000140219, a genome-scale metabolic model of Klebsiella pneumoniae subsp. pneumoniae NTUH-K2044. It holds 29 reactions and 76 genes.
The model assigns no subsystems; reactions are grouped by the KEGG pathway of their KEGG reaction, so a group may be only a fragment of its pathway. Arrows are two-way because the pipeline did not curate directions.

- ADP + phosphate + succinyl-CoA(5-) <-> CoA + succinate(2-) + ATP in the intracellular. Succinate:CoA ligase (ADP-forming) (EC 6.2.1.4, 6.2.1.5), encoded by KP1_1689 or KP1_1690.
- H(+) + succinate(2-) + FAD <-> H(+) + FADH2 + fumarate(2-) in the intracellular. Succinate:(acceptor) oxidoreductase (EC 1.3.5.1, 1.3.99.1), encoded by KP1_0422 or KP1_0423 or KP1_0424 or KP1_0425 or KP1_1683 or KP1_1684 or KP1_1685 or KP1_1686 or KP1_2565.
- H2O + fumarate(2-) <-> (S)-malate in the intracellular. (S)-malate hydro-lyase (fumarate-forming) (EC 4.2.1.2), encoded by KP1_2525 or KP1_2526 or KP1_2562.
- H(+) + NADH(2-) + oxaloacetate <-> NAD(+) + (S)-malate in the intracellular. (S)-malate:NAD+ oxidoreductase (EC 1.1.1.299, 1.1.1.37, 1.1.1.38), encoded by KP1_4960.
- succinyl-CoA(5-) + (S)-malate <-> (S)-malyl-CoA + succinate(2-) in the intracellular. succinyl-CoA:malate CoA-transferase (EC 2.8.3.-), encoded by KP1_1689 or KP1_1690.
- H(+) + NADH(2-) + acetoacetyl-CoA(4-) <-> (S)-3-hydroxybutanoyl-CoA(4-) + NAD(+) in the intracellular. (S)-3-Hydroxybutanoyl-CoA:NAD+ oxidoreductase (EC 1.1.1.157, 1.1.1.211, 1.1.1.35), encoded by KP1_0203 or KP1_3973 or KP1_2479 or KP1_3132.
- H2O + crotonoyl-CoA(4-) <-> (S)-3-hydroxybutanoyl-CoA(4-) in the intracellular. (S)-3-Hydroxybutanoyl-CoA hydro-lyase (EC 4.2.1.-, 4.2.1.116, 4.2.1.17, 4.2.1.55), encoded by KP1_0203 or KP1_2477 or KP1_3973.
- H(+) + NADH(2-) + (6R)-5,10-methylenetetrahydrofolate <-> 5-methyltetrahydrofolate(2-) + NAD(+) in the intracellular. 5-methyltetrahydrofolate:NAD+ oxidoreductase (EC 1.5.1.20), encoded by KP1_0102.
- H2O + cis-aconitate(3-) <-> isocitrate(3-) in the intracellular. isocitrate hydro-lyase (cis-aconitate-forming) (EC 4.2.1.3), encoded by KP1_0949 or KP1_2315.
- CO(2) + 2-oxoglutarate + NADPH <-> NADP(+) + isocitrate(3-) in the intracellular. Isocitrate:NADP+ oxidoreductase (decarboxylating) (EC 1.1.1.42), encoded by KP1_2146.
- H(+) + 3-oxopropanoate + NADPH <-> NADP(+) + 3-hydroxypropanoate in the intracellular. 3-hydroxypropionate:NADP+ oxidoreductase (EC 1.1.1.-, 1.1.1.298), encoded by KP1_2613 or KP1_2022.
- H(+) + malonyl-CoA(5-) + NADPH <-> CoA + 3-oxopropanoate + NADP(+) in the intracellular. 3-oxopropanoate:NADP+ oxidoreductase (CoA-malonylating) (EC 1.2.1.-, 1.2.1.18, 1.2.1.75), encoded by KP1_0552.
- (6R)-5,10-methylenetetrahydrofolate + NADP(+) <-> (6R)-5,10-methenyltetrahydrofolate + NADPH in the intracellular. 5,10-methylenetetrahydrofolate:NADP+ oxidoreductase (EC 1.5.1.5), encoded by KP1_1391.
- H2O + (6R)-5,10-methenyltetrahydrofolate <-> H(+) + 10-formyltetrahydrofolate(2-) in the intracellular. 5,10-Methenyltetrahydrofolate 5-hydrolase (decyclizing) (EC 3.5.4.9, 6.3.4.3), encoded by KP1_1391.
- ATP + formate + (6S)-5,6,7,8-tetrahydrofolate <-> 10-formyltetrahydrofolate(2-) + ADP + phosphate in the intracellular. Formate:tetrahydrofolate ligase (ADP-forming) (EC 3.5.4.9, 6.3.4.3), encoded by KP1_0248 or KP1_3491 or KP1_4077.
- formate + NADP(+) <-> CO(2) + NADPH in the intracellular. formate:NADP+ oxidoreductase (EC 1.2.1.2, 1.2.1.43), encoded by KP1_0040 or KP1_0041 or KP1_0043 or KP1_0346 or KP1_2929 or KP1_2930 or KP1_2931 or KP1_3178.
- H(+) + oxaloacetate + phosphate <-> CO(2) + H2O + phosphoenolpyruvate in the intracellular. phosphate:oxaloacetate carboxy-lyase (adding phosphate;phosphoenolpyruvate-forming) (EC 4.1.1.31), encoded by KP1_0108 or KP1_3400 or KP1_5104.
- H(+) + CO(2) + reduced ferredoxin + acetyl-CoA(4-) <-> CoA + oxidized ferredoxin + pyruvate in the intracellular. pyruvate:ferredoxin 2-oxidoreductase (CoA-acetylating) (EC 1.2.7.-, 1.2.7.1), encoded by KP1_0941 or KP1_0943 or KP1_0944 or KP1_1116 or KP1_1117 or KP1_1118 or KP1_1119 or KP1_1816 or KP1_1902 or KP1_1989 or KP1_3408 or KP1_2455.
- 2 H(+) + CO(2) + 2 reduced ferredoxin + succinyl-CoA(5-) <-> CoA + 2 oxidized ferredoxin + 2-oxoglutarate in the intracellular. 2-oxoglutarate:ferredoxin oxidoreductase (decarboxylating) (EC 1.2.7.3), encoded by KP1_0944 or KP1_1116 or KP1_1687 or KP1_1688.
- H2O + pyruvate + ATP <-> 2 H(+) + AMP + phosphoenolpyruvate + phosphate in the intracellular. ATP:pyruvate,water phosphotransferase (EC 2.7.9.2), encoded by KP1_3261 or KP1_3229 or KP1_3499.
- pyruvate + ATP + bicarbonate <-> H(+) + oxaloacetate + ADP + phosphate in the intracellular. Pyruvate:carbon-dioxide ligase (ADP-forming) (EC 6.4.1.1), encoded by KP1_4950 or KP1_4952 or KP1_4953.
- CoA + citrate + ATP <-> acetyl-CoA(4-) + oxaloacetate + ADP + phosphate in the intracellular. acetyl-CoA:oxaloacetate C-acetyltransferase [(pro-S)-carboxymethyl-forming, ADP-phosphorylating] (EC 2.3.3.8, 4.1.3.6), encoded by KP1_1398 or KP1_1682.
- diphosphate(3-) + AMP + acetyl-CoA(4-) <-> CoA + acetate + ATP in the intracellular. Acetate:CoA ligase (AMP-forming) (EC 6.2.1.1), encoded by KP1_0342.
- acetyl phosphate(2-) + ADP <-> acetate + ATP in the intracellular. ATP:acetate phosphotransferase (EC 2.7.2.1, 2.7.2.15), encoded by KP1_3933 or KP1_4491.
- CoA + acetoacetyl-CoA(4-) <-> 2 acetyl-CoA(4-) in the intracellular. Acetyl-CoA:acetyl-CoA C-acetyltransferase (EC 2.3.1.16, 2.3.1.9), encoded by KP1_2745 or KP1_3131 or KP1_4545.
- CoA + acetyl phosphate(2-) <-> acetyl-CoA(4-) + phosphate in the intracellular. acetyl-CoA:phosphate acetyltransferase (EC 2.3.1.8), encoded by KP1_3934 or KP1_4042.
- H(+) + malonyl-CoA(5-) + ADP + phosphate <-> acetyl-CoA(4-) + ATP + bicarbonate in the intracellular. Acetyl-CoA:carbon-dioxide ligase (ADP-forming) (EC 6.4.1.2), encoded by KP1_1042 or KP1_3954 or KP1_4981 or KP1_4982.
- H2O + cis-aconitate(3-) <-> citrate in the intracellular. citrate hydro-lyase (cis-aconitate-forming) (EC 4.2.1.3, 4.2.1.4), encoded by KP1_0949 or KP1_2315.
- H2O + acryloyl-CoA(4-) <-> 3-hydroxypropanoyl-CoA(4-) in the intracellular. 3-Hydroxypropionyl-CoA hydro-lyase (EC 4.2.1.116, 4.2.1.17), encoded by KP1_0203 or KP1_2477 or KP1_3973.